Organism: Shewanella denitrificans (strain OS217 / ATCC BAA-1090 / DSM 15013)
Category: Metabolite Pathway / Metabolic
Propagated by homology from SMP0631214

Summary
Phospholipids are membrane components in E. coli. The major phospholipids of E. coli are phosphatidylethanolamine, phosphatidylglycerol, and cardiolipin. All phospholipids contain sn-glycerol-3-phosphate esterified with fatty acids at the sn-1 and sn-2 positions. The reaction starts from a glycerone phosphate (dihydroxyacetone phosphate) produced in glycolysis. The glycerone phosphate is transformed into an sn-glycerol 3-phosphate (glycerol 3 phosphate) by NADPH-driven glycerol-3-phosphate dehydrogenase. sn-Glycerol 3-phosphate is transformed to a 1-acyl-sn-glycerol 3-phosphate (lysophosphatidic acid). This can be achieved by an sn-glycerol-3-phosphate acyltransferase that interacts either with a long-chain acyl-CoA or with an acyl-[acp]. The 1-acyl-sn-glycerol 3-phosphate is transformed into a 1,2-diacyl-sn-glycerol 3-phosphate (phosphatidic acid) through a 1-acylglycerol-3-phosphate O-acyltransferase. This compound is then converted into a CPD-diacylglycerol through a CTP phosphatidate cytididyltransferase. CPD-diacylglycerol can be transformed either into an L-1-phosphatidylserine or an L-1-phosphatidylglycerol-phosphate through a phosphatidylserine synthase or a phosphatidylglycerophosphate synthase, respectively. The L-1-phosphatidylserine transforms into L-1-phosphatidylethanolamine through a phosphatidylserine decarboxylase. On the other hand, L-1-phosphatidylglycerol-phosphate gets transformed into an L-1-phosphatidyl-glycerol through a phosphatidylglycerophosphatase. These 2 products combine to produce a cardiolipin and an ethanolamine. The L-1 phosphatidyl-glycerol can also interact with cardiolipin synthase resulting in a glycerol and a cardiolipin.

Pathway: Cardiolipin Biosynthesis CL(14:0(3-OH)/18:1(9Z)/14:0(3-OH)/18:1(9Z)) (SMP0676755)